A KEGG organism pathway
Organism: Pseudomonadaceae bacterium T75 (Prokaryotes > Bacteria > other Gammaproteobacteria > unclassified Pseudomonadaceae)
Projected from a reference pathway through KEGG orthologs, so not all of it need apply to this organism.

Reaction sequence 1
(1) Pyruvate => (S)-2-Acetolactate. (S)-2-Acetolactate + CO2 <=> 2 Pyruvate (R00226, EC 2.2.1.6). Catalysed by acetolactate synthase I/II/III large subunit: OS670_08095, OS670_20340; acetolactate synthase I/III small subunit: ilvN (OS670_08090).
(2) (S)-2-Acetolactate <=> 3-Hydroxy-3-methyl-2-oxobutanoic acid (R05071, EC 1.1.1.86). Catalysed by ketol-acid reductoisomerase: ilvC (OS670_08085).
(3) 3-Hydroxy-3-methyl-2-oxobutanoic acid => (R)-2,3-Dihydroxy-3-methylbutanoate. (R)-2,3-Dihydroxy-3-methylbutanoate + NADP+ <=> 3-Hydroxy-3-methyl-2-oxobutanoic acid + NADPH + H+ (R04440, EC 1.1.1.86). Catalysed by ketol-acid reductoisomerase: ilvC.
  Alternative to steps 2-3: (S)-2-Acetolactate => (R)-2,3-Dihydroxy-3-methylbutanoate. (R)-2,3-Dihydroxy-3-methylbutanoate + NADP+ <=> (S)-2-Acetolactate + NADPH + H+ (R04439, EC 1.1.1.86). Catalysed by ketol-acid reductoisomerase: ilvC.
(4) (R)-2,3-Dihydroxy-3-methylbutanoate => 3-Methyl-2-oxobutanoic acid. (R)-2,3-Dihydroxy-3-methylbutanoate <=> 3-Methyl-2-oxobutanoic acid + H2O (R04441, EC 4.2.1.9). Catalysed by dihydroxy-acid dehydratase: ilvD (OS670_11205).
(5) 3-Methyl-2-oxobutanoic acid <=> L-Valine. L-Valine + 2-Oxoglutarate <=> 3-Methyl-2-oxobutanoic acid + L-Glutamate (R01214, EC 2.6.1.42). Catalysed by branched-chain amino acid aminotransferase: OS670_10485.
(6) New starting compound: 2-Oxobutanoate => (S)-2-Aceto-2-hydroxybutanoate. Pyruvate + 2-Oxobutanoate <=> (S)-2-Aceto-2-hydroxybutanoate + CO2 (R08648, EC 2.2.1.6). Catalysed by acetolactate synthase I/II/III large subunit: OS670_08095, OS670_20340; acetolactate synthase I/III small subunit: ilvN.
(7) (S)-2-Aceto-2-hydroxybutanoate <=> (R)-3-Hydroxy-3-methyl-2-oxopentanoate (R05069, EC 1.1.1.86). Catalysed by ketol-acid reductoisomerase: ilvC.
(8) (R)-3-Hydroxy-3-methyl-2-oxopentanoate => (R)-2,3-Dihydroxy-3-methylpentanoate. (R)-2,3-Dihydroxy-3-methylpentanoate + NADP+ <=> (R)-3-Hydroxy-3-methyl-2-oxopentanoate + NADPH + H+ (R05068, EC 1.1.1.86). Catalysed by ketol-acid reductoisomerase: ilvC.
(9) (R)-2,3-Dihydroxy-3-methylpentanoate => (S)-3-Methyl-2-oxopentanoic acid. (R)-2,3-Dihydroxy-3-methylpentanoate <=> (S)-3-Methyl-2-oxopentanoic acid + H2O (R05070, EC 4.2.1.9). Catalysed by dihydroxy-acid dehydratase: ilvD.
(10) (S)-3-Methyl-2-oxopentanoic acid <=> L-Isoleucine. L-Isoleucine + 2-Oxoglutarate <=> (S)-3-Methyl-2-oxopentanoic acid + L-Glutamate (R02199, EC 2.6.1.42). Catalysed by branched-chain amino acid aminotransferase: OS670_10485.

Reaction sequence 2
(1) Oxaloacetate + Acetyl-CoA => Citrate. Citrate + CoA <=> Acetyl-CoA + H2O + Oxaloacetate (R00351, EC 2.3.3.1, 2.3.3.5). Catalysed by citrate synthase: gltA (OS670_05215); 2-methylcitrate synthase: prpC (OS670_03685).
(2) Citrate => Isocitrate. Citrate <=> cis-Aconitate + H2O (R01325, EC 4.2.1.3). Catalysed by aconitate hydratase 2 / 2-methylisocitrate dehydratase: acnB (OS670_03630); aconitate hydratase A / 2-methylisocitrate dehydratase: acnA (OS670_04745). Then: Isocitrate <=> cis-Aconitate + H2O (R01900, EC 4.2.1.3). Catalysed by aconitate hydratase 2 / 2-methylisocitrate dehydratase: acnB; aconitate hydratase A / 2-methylisocitrate dehydratase: acnA. Alternatively: Citrate <=> Isocitrate (R01324, EC 4.2.1.3). Catalysed by aconitate hydratase 2 / 2-methylisocitrate dehydratase: acnB; aconitate hydratase A / 2-methylisocitrate dehydratase: acnA.
(3) Isocitrate => 2-Oxoglutarate. Isocitrate + NADP+ <=> Oxalosuccinate + NADPH + H+ (R01899, EC 1.1.1.42). Catalysed by isocitrate dehydrogenase: icd (OS670_04660), OS670_04665. Then: Oxalosuccinate <=> 2-Oxoglutarate + CO2 (R00268, EC 1.1.1.42). Catalysed by isocitrate dehydrogenase: icd, OS670_04665. Alternatively: Isocitrate + NADP+ <=> 2-Oxoglutarate + CO2 + NADPH + H+ (R00267, EC 1.1.1.42). Catalysed by isocitrate dehydrogenase: icd, OS670_04665.

Reaction sequence 3
(1) L-Glutamate => N-Acetyl-L-glutamate. Acetyl-CoA + L-Glutamate <=> CoA + N-Acetyl-L-glutamate (R00259, EC 2.3.1.1). Catalysed by glutamate N-acetyltransferase / amino-acid N-acetyltransferase: argJ (OS670_17920); amino-acid N-acetyltransferase: argA (OS670_13715).
(2) N-Acetyl-L-glutamate => N-Acetyl-L-glutamate 5-phosphate. ATP + N-Acetyl-L-glutamate <=> ADP + N-Acetyl-L-glutamate 5-phosphate (R02649, EC 2.7.2.8). Catalysed by acetylglutamate kinase: argB (OS670_10335).
(3) N-Acetyl-L-glutamate 5-phosphate => N-Acetyl-L-glutamate 5-semialdehyde. N-Acetyl-L-glutamate 5-semialdehyde + Orthophosphate + NADP+ <=> N-Acetyl-L-glutamate 5-phosphate + NADPH + H+ (R03443, EC 1.2.1.38). Catalysed by N-acetyl-gamma-glutamyl-phosphate reductase: argC (OS670_09595).
(4) N-Acetyl-L-glutamate 5-semialdehyde => N-Acetylornithine. N-Acetylornithine + 2-Oxoglutarate <=> N-Acetyl-L-glutamate 5-semialdehyde + L-Glutamate (R02283, EC 2.6.1.11). Catalysed by acetylornithine/N-succinyldiaminopimelate aminotransferase: OS670_05035.
(5) N-Acetylornithine => L-Ornithine. N-Acetylornithine + H2O <=> Acetate + L-Ornithine (R00669, EC 3.5.1.16). Catalysed by acetylornithine deacetylase: argE (OS670_13710). Alternatively: N-Acetylornithine + L-Glutamate <=> L-Ornithine + N-Acetyl-L-glutamate (R02282, EC 2.3.1.35). Catalysed by glutamate N-acetyltransferase / amino-acid N-acetyltransferase: argJ.

Reaction sequence 4
(1) 3-Methyl-2-oxobutanoic acid + Acetyl-CoA => alpha-Isopropylmalate. alpha-Isopropylmalate + CoA <=> Acetyl-CoA + 3-Methyl-2-oxobutanoic acid + H2O (R01213, EC 2.3.3.13). Catalysed by 2-isopropylmalate synthase: OS670_17675, leuA (OS670_19215), leuA (OS670_19650).
(2) alpha-Isopropylmalate => (2R,3S)-3-Isopropylmalate. alpha-Isopropylmalate <=> 2-Isopropylmaleate + H2O (R03968, EC 4.2.1.33). Catalysed by 3-isopropylmalate/(R)-2-methylmalate dehydratase large subunit: leuC (OS670_05400); 3-isopropylmalate/(R)-2-methylmalate dehydratase small subunit: leuD (OS670_05395). Then: (2R,3S)-3-Isopropylmalate <=> 2-Isopropylmaleate + H2O (R04001, EC 4.2.1.33). Catalysed by 3-isopropylmalate/(R)-2-methylmalate dehydratase large subunit: leuC; 3-isopropylmalate/(R)-2-methylmalate dehydratase small subunit: leuD.
(3) (2R,3S)-3-Isopropylmalate => 4-Methyl-2-oxopentanoate. (2R,3S)-3-Isopropylmalate + NAD+ <=> (2S)-2-Isopropyl-3-oxosuccinate + NADH + H+ (R04426, EC 1.1.1.85). Catalysed by 3-isopropylmalate dehydrogenase: leuB (OS670_05390). Then: 4-Methyl-2-oxopentanoate + CO2 <=> (2S)-2-Isopropyl-3-oxosuccinate (R01652). Non-enzymatic.

Reaction sequence 5
(1) L-Aspartate => 4-Phospho-L-aspartate. ATP + L-Aspartate <=> ADP + 4-Phospho-L-aspartate (R00480, EC 2.7.2.4). Catalysed by aspartate kinase: OS670_06120, OS670_11375.
(2) 4-Phospho-L-aspartate => L-Aspartate 4-semialdehyde. L-Aspartate 4-semialdehyde + Orthophosphate + NADP+ <=> 4-Phospho-L-aspartate + NADPH + H+ (R02291, EC 1.2.1.11). Catalysed by aspartate-semialdehyde dehydrogenase: asd (OS670_05385).
(3) L-Aspartate 4-semialdehyde => L-2,4-Diaminobutanoate. L-Glutamate + L-Aspartate 4-semialdehyde <=> 2-Oxoglutarate + L-2,4-Diaminobutanoate (R06977, EC 2.6.1.76). Catalysed by diaminobutyrate-2-oxoglutarate transaminase: ectB (OS670_11360).
(4) L-2,4-Diaminobutanoate => N(gamma)-Acetyldiaminobutyrate. L-2,4-Diaminobutanoate + Acetyl-CoA <=> N(gamma)-Acetyldiaminobutyrate + CoA (R06978, EC 2.3.1.178). Catalysed by L-2,4-diaminobutyric acid acetyltransferase: ectA (OS670_11355).
(5) N(gamma)-Acetyldiaminobutyrate => Ectoine. N(gamma)-Acetyldiaminobutyrate <=> H2O + Ectoine (R06979, EC 4.2.1.108). Catalysed by L-ectoine synthase: OS670_11365.

Reaction sequence 6 (genes listed for only part of it)
(1) Pyruvate => (R)-2-Methylmalate. Reaction R07399. No gene is listed for this step.
(2) (R)-2-Methylmalate => 2-Methylmaleate. (R)-2-Methylmalate <=> 2-Methylmaleate + H2O (R03896, EC 4.2.1.35). Catalysed by 3-isopropylmalate/(R)-2-methylmalate dehydratase large subunit: leuC; 3-isopropylmalate/(R)-2-methylmalate dehydratase small subunit: leuD.
(3) 2-Methylmaleate => D-erythro-3-Methylmalate. 2-Methylmaleate + H2O <=> D-erythro-3-Methylmalate (R03898, EC 4.2.1.35). Catalysed by 3-isopropylmalate/(R)-2-methylmalate dehydratase large subunit: leuC; 3-isopropylmalate/(R)-2-methylmalate dehydratase small subunit: leuD.
(4) D-erythro-3-Methylmalate => 2-Oxobutanoate. 2-Oxobutanoate + CO2 + NADH + H+ <=> D-erythro-3-Methylmalate + NAD+ (R00994, EC 1.1.1.85). Catalysed by 3-isopropylmalate dehydrogenase: leuB.

Further reactions
  2-Oxoglutarate <=> L-Glutamate. L-Alanine + 2-Oxoglutarate <=> Pyruvate + L-Glutamate (R00258, EC 2.6.1.2). Catalysed by alanine-synthesizing transaminase: OS670_06330.
  Links 2-Oxoglutarate + L-Phenylalanine and L-Glutamate + Phenylpyruvate. L-Phenylalanine + 2-Oxoglutarate <=> Phenylpyruvate + L-Glutamate (R00694, EC 2.6.1.1). Catalysed by aspartate aminotransferase: OS670_16180.
  Links 2-Oxoglutarate + L-Tyrosine and L-Glutamate + 3-(4-Hydroxyphenyl)pyruvate. L-Tyrosine + 2-Oxoglutarate <=> 3-(4-Hydroxyphenyl)pyruvate + L-Glutamate (R00734, EC 2.6.1.1). Catalysed by aspartate aminotransferase: OS670_16180.
  2-Oxoglutarate => Succinyl-CoA. 2-Oxoglutarate + CoA + NAD+ <=> Succinyl-CoA + CO2 + NADH + H+ (R08549, EC 1.2.1.105). Catalysed by 2-oxoglutarate dehydrogenase E1 component: OS670_05190; dihydrolipoyl dehydrogenase: lpdA (OS670_05180); 2-oxoglutarate dehydrogenase E2 component (dihydrolipoamide succinyltransferase): odhB (OS670_05185).
  2-Oxoadipate => Glutaryl-CoA. 2-Oxoadipate + CoA + NAD+ <=> Glutaryl-CoA + CO2 + NADH + H+ (R01933, EC 1.2.1.-). Catalysed by dihydrolipoyl dehydrogenase: lpdA; 2-oxoglutarate dehydrogenase E2 component (dihydrolipoamide succinyltransferase): odhB.
  2-Oxoadipate <=> L-2-Aminoadipate. L-2-Aminoadipate + 2-Oxoglutarate <=> 2-Oxoadipate + L-Glutamate (R01939, EC 2.6.1.39). Catalysed by 2-aminoadipate transaminase: OS670_04040.
  Pyruvate => Acetyl-CoA. Pyruvate + CoA + NAD+ <=> Acetyl-CoA + CO2 + NADH + H+ (R00209, EC 1.2.1.104). Catalysed by pyruvate dehydrogenase E1 component: aceE (OS670_10495); dihydrolipoyl dehydrogenase: lpdA; pyruvate dehydrogenase E2 component (dihydrolipoyllysine-residue acetyltransferase): aceF (OS670_10500).
  3-Methyl-2-oxobutanoic acid => 2-Methylpropanoyl-CoA. 3-Methyl-2-oxobutanoic acid + CoA + NAD+ <=> 2-Methylpropanoyl-CoA + CO2 + NADH + H+ (R01210, EC 1.2.1.25). Catalysed by dihydrolipoyl dehydrogenase: lpdA.
  2-Oxobutanoate <=> (S)-2-Aminobutanoate. (S)-2-Aminobutanoate + 2-Oxoglutarate <=> 2-Oxobutanoate + L-Glutamate (R10991, EC 2.6.1.42). Catalysed by branched-chain amino acid aminotransferase: OS670_10485.
  (S)-3-Methyl-2-oxopentanoic acid => (S)-2-Methylbutanoyl-CoA. (S)-3-Methyl-2-oxopentanoic acid + CoA + NAD+ <=> (S)-2-Methylbutanoyl-CoA + CO2 + NADH + H+ (R03171, EC 1.2.1.25). Catalysed by dihydrolipoyl dehydrogenase: lpdA.
  Oxaloacetate <=> L-Aspartate. L-Aspartate + 2-Oxoglutarate <=> Oxaloacetate + L-Glutamate (R00355, EC 2.6.1.1). Catalysed by aspartate aminotransferase: OS670_16180.
  alpha-Isopropylmalate => (2R,3S)-3-Isopropylmalate. (2R,3S)-3-Isopropylmalate <=> alpha-Isopropylmalate (R10170, EC 4.2.1.33). Catalysed by 3-isopropylmalate/(R)-2-methylmalate dehydratase large subunit: leuC; 3-isopropylmalate/(R)-2-methylmalate dehydratase small subunit: leuD.
  (2R,3S)-3-Isopropylmalate => 4-Methyl-2-oxopentanoate. (2R,3S)-3-Isopropylmalate + NAD+ <=> 4-Methyl-2-oxopentanoate + CO2 + NADH + H+ (R10052, EC 1.1.1.85). Catalysed by 3-isopropylmalate dehydrogenase: leuB.
  4-Methyl-2-oxopentanoate <=> L-Leucine. L-Leucine + 2-Oxoglutarate <=> 4-Methyl-2-oxopentanoate + L-Glutamate (R01090, EC 2.6.1.42). Catalysed by branched-chain amino acid aminotransferase: OS670_10485.
  4-Methyl-2-oxopentanoate => 3-Methylbutanoyl-CoA. 4-Methyl-2-oxopentanoate + CoA + NAD+ <=> 3-Methylbutanoyl-CoA + CO2 + NADH + H+ (R01651, EC 1.2.1.25). Catalysed by dihydrolipoyl dehydrogenase: lpdA.
  L-Alanine <=> Pyruvate. L-Alanine + Glyoxylate <=> Pyruvate + Glycine (R00369, EC 2.6.1.-). Catalysed by 2-aminoadipate transaminase: OS670_04040.
  2-(2'-Methylthio)ethylmalic acid <=> 3-(2'-Methylthio)ethylmalic acid (R08620, EC 4.2.1.170). Catalysed by 3-isopropylmalate/(R)-2-methylmalate dehydratase large subunit: leuC.
  Links 2-Oxo-5-methylthiopentanoic acid and Homomethionine. 2-Oxo-5-methylthiopentanoic acid + L-Amino acid <=> Homomethionine + 2-Oxo acid (R08622, EC 2.6.1.-). Catalysed by branched-chain amino acid aminotransferase: OS670_10485.
  2-(3'-Methylthio)propylmalic acid <=> 3-(3'-Methylthio)propylmalic acid (R08624, EC 4.2.1.170). Catalysed by 3-isopropylmalate/(R)-2-methylmalate dehydratase large subunit: leuC.
  Links 2-Oxo-6-methylthiohexanoic acid and Dihomomethionine. 2-Oxo-6-methylthiohexanoic acid + L-Amino acid <=> Dihomomethionine + 2-Oxo acid (R08626, EC 2.6.1.-). Catalysed by branched-chain amino acid aminotransferase: OS670_10485.
  2-(4'-Methylthio)butylmalic acid <=> 3-(4'-Methylthio)butylmalic acid (R08628, EC 4.2.1.170). Catalysed by 3-isopropylmalate/(R)-2-methylmalate dehydratase large subunit: leuC.
  2-(5'-Methylthio)pentylmalic acid <=> 3-(5'-Methylthio)pentylmalic acid (R08634, EC 4.2.1.170). Catalysed by 3-isopropylmalate/(R)-2-methylmalate dehydratase large subunit: leuC.
  2-(6'-Methylthio)hexylmalic acid <=> 3-(6'-Methylthio)hexylmalic acid (R08641, EC 4.2.1.170). Catalysed by 3-isopropylmalate/(R)-2-methylmalate dehydratase large subunit: leuC.
  2-(7'-Methylthio)heptylmalic acid <=> 3-(7'-Methylthio)heptylmalic acid (R08645, EC 4.2.1.170). Catalysed by 3-isopropylmalate/(R)-2-methylmalate dehydratase large subunit: leuC.

The pathway described above: 2-Oxocarboxylic acid metabolism - Pseudomonadaceae bacterium T75
KEGG pathway pbau01210
Class: Pathway map

Modules complete in this genome
  Valine/isoleucine biosynthesis, pyruvate => valine / 2-oxobutanoate => isoleucine (M00019)
  Ornithine biosynthesis, glutamate => ornithine (M00028)
  Ectoine biosynthesis, aspartate => ectoine (M00033)
  Citrate cycle, first carbon oxidation, oxaloacetate => 2-oxoglutarate (M00010)
  Citrate cycle, second carbon oxidation, 2-oxoglutarate => oxaloacetate (M00011)
  Leucine biosynthesis, 2-oxoisovalerate => 2-oxoisocaproate (M00432)
  Pyruvate oxidation, pyruvate => acetyl-CoA (M00307)
